SRR9220557.asm1 (Gibbons-Lab/2021_microbiome_course_data): Transport (part 1 of 2)
Organism: an organism or community that the file does not name
152 reactions and 127 genes.
The model file names no subsystems; reactions are grouped by the subsystem or pathway that their identifiers have in BiGG, VMH, KEGG or MetaCyc, so a group may be only a fragment of its pathway.

1. 3 methylbutanoic acid transport H symport
   3 methylbutanoic acid [cytosol] + H+ [cytosol] ⇌ 3 methylbutanoic acid [extracellular space] + H+ [extracellular space]

2. MNXR68734
   4-Hydroxy-benzyl alcohol [extracellular space] ⇌ 4-Hydroxy-benzyl alcohol [cytosol]

3. Trans-4-Hydroxy-L-proline transport (transport mechanism unknown - evidence from biolog data)
   Trans 4 Hydroxy L proline [extracellular space] ⇌ Trans 4 Hydroxy L proline [cytosol]

4. 5 Methylthio D ribose transport inout via proton symport
   5-Methylthio-D-ribose [extracellular space] + H+ [extracellular space] → 5-Methylthio-D-ribose [cytosol] + H+ [cytosol]
   MetaNetX MNXR95090

5. L arabinitol transport via passive diffusion
   L Arabinitol [extracellular space] ⇌ L Arabinitol [cytosol]
   MetaNetX MNXR95190

6. Acetoacetate transport (transport mechanism unknown - evidence from biolog data)
   Acetoacetate [extracellular space] ⇌ Acetoacetate [cytosol]

7. N-Acetyl-D-glucosamine transport via PEP:Pyr PTS
   N-Acetyl-D-glucosamine [extracellular space] + Phosphoenolpyruvate [cytosol] → N-Acetyl-D-glucosamine 6-phosphate [cytosol] + Pyruvate [cytosol]
   Genes: k141_14_507 or k141_14_704 or (k141_14_507 and k141_14_704)
   MetaNetX MNXR95253

8. Galactose transport via PTS
   D-Galactose [extracellular space] + Phosphoenolpyruvate [cytosol] ⇌ D-Galactose 6-phosphate [cytosol] + Pyruvate [cytosol]
   Genes: k141_14_704

9. L-alanine transport via ABC system
   L-Alanine [extracellular space] + ATP [cytosol] + H2O [cytosol] → ADP [cytosol] + L-Alanine [cytosol] + H+ [cytosol] + Phosphate [cytosol]
   Genes: k141_14_267 or k141_14_268 or k141_14_33 or k141_14_388 or (k141_14_411 and k141_14_412 and k141_14_413 and k141_14_414)
   MetaNetX MNXR95703

10. ARBT6Pt
   Arbutin 6-phosphate [extracellular space] ⇌ Arbutin 6-phosphate [cytosol]

11. Arbutin transport via PEPPyr PTS
   Arbutin [extracellular space] + Phosphoenolpyruvate [cytosol] → Arbutin 6-phosphate [cytosol] + Pyruvate [cytosol]
   Genes: k141_14_704 or (k141_14_507 and k141_14_704)
   Rhea 34943, 34944; MetaNetX MNXR95932

12. L-arabinose transport via ABC system, EC 3.6.3.17
   L-Arabinose [extracellular space] + ATP [cytosol] + H2O [cytosol] → ADP [cytosol] + L-Arabinose [cytosol] + H+ [cytosol] + Phosphate [cytosol]
   Genes: k141_12_36 and k141_12_37 and k141_12_90
   MetaNetX MNXR95935

13. L-arabinose transport via proton symport
   L-Arabinose [extracellular space] + H+ [extracellular space] → L-Arabinose [cytosol] + H+ [cytosol]
   Genes: k141_12_37 or k141_8_45
   MetaNetX MNXR95936

14. L asparagine reversible transport via proton symport
   L-Asparagine [extracellular space] + H+ [extracellular space] → L-Asparagine [cytosol] + H+ [cytosol]
   Genes: k141_14_837
   MetaNetX MNXR96066

15. L-aspartate transport via ABC system, EC 3.6.3.21
   L-Aspartate [extracellular space] + ATP [cytosol] + H2O [cytosol] → ADP [cytosol] + L-Aspartate [cytosol] + H+ [cytosol] + Phosphate [cytosol]
   Genes: k141_14_266 or k141_14_267 or k141_14_268 or k141_14_33 or k141_14_388 or (k141_14_267 and k141_14_268)
   Rhea 29039, 29040; MetaNetX MNXR96103

16. L aspartate reversible transport via proton symport
   L-Aspartate [extracellular space] + H+ [extracellular space] → L-Aspartate [cytosol] + H+ [cytosol]
   Genes: k141_14_837
   MetaNetX MNXR96106

17. Beta Alanine transport in via proton symport
   Beta-Alanine [extracellular space] + H+ [extracellular space] → Beta-Alanine [cytosol] + H+ [cytosol]
   Genes: k141_12_104
   Rhea 29459, 29460; MetaNetX MNXR96212

18. Biotin ABC transporter
   ATP [cytosol] + Biotin [extracellular space] + H2O [cytosol] → ADP [cytosol] + Biotin [cytosol] + H+ [cytosol] + Phosphate [cytosol]
   Genes: k141_13_215 and k141_14_237

19. Benzaldehyde transport
   Benzaldehyde [cytosol] ⇌ Benzaldehyde [extracellular space]

20. Calcium efflux  via ABC system, EC 3.6.3.8
   ATP [cytosol] + Calcium [cytosol] + H2O [cytosol] → ADP [cytosol] + Calcium [extracellular space] + H+ [cytosol] + Phosphate [cytosol]
   Genes: k141_4_2
   Rhea 18105, 18106; MetaNetX MNXR96435

21. Cadmium transport out via ABC system, EC 3.6.3.3, 3.6.3.46
   ATP [cytosol] + Cadmium [cytosol] + H2O [cytosol] → ADP [cytosol] + Cadmium [extracellular space] + H+ [cytosol] + Phosphate [cytosol]
   Genes: k141_14_839 or k141_2_22
   Rhea 12132, 12133; MetaNetX MNXR96495

22. Cellobiose transport via ATP transporter
   ATP [cytosol] + Cellobiose [extracellular space] + H2O [cytosol] → ADP [cytosol] + Cellobiose [cytosol] + H+ [cytosol] + Phosphate [cytosol]
   Genes: (k141_14_576 and k141_14_577) or (k141_14_574 and k141_14_577 and k141_14_578)
   MetaNetX MNXR96587

23. Choline transport via ABC system
   ATP [cytosol] + Choline [extracellular space] + H2O [cytosol] → ADP [cytosol] + Choline [cytosol] + H+ [cytosol] + Phosphate [cytosol]
   Genes: k141_13_292 or k141_13_63
   Rhea 38715, 38716; MetaNetX MNXR96691

24. CMP transport inout via proton symport
   CMP [extracellular space] + H+ [extracellular space] → CMP [cytosol] + H+ [cytosol]
   MetaNetX MNXR96805

25. Cresol transport via diffusion
   4-Cresol [cytosol] → 4-Cresol [extracellular space]

26. L-cysteine transport via ABC system, EC 3.6.3.21
   ATP [cytosol] + L-Cysteine [extracellular space] + H2O [cytosol] → ADP [cytosol] + L-Cysteine [cytosol] + H+ [cytosol] + Phosphate [cytosol]
   Genes: k141_14_267 or k141_14_268 or k141_14_33 or k141_14_388 or (k141_14_268 and k141_14_360)
   Rhea 29783, 29784; MetaNetX MNXR97025

27. Major Facilitator(MFS) TCDB:2.A.1.14.6
   Chloride [extracellular space] ⇌ Chloride [cytosol]
   Rhea 29823, 29824; MetaNetX MNXR96797

28. D-alanine transport via proton symport
   D-Alanine [extracellular space] + H+ [extracellular space] → D-Alanine [cytosol] + H+ [cytosol]
   Genes: k141_14_805 or k141_14_813
   Rhea 28903, 28904; MetaNetX MNXR97135

29. Dextrin transport in via proton symport
   Dextrin [extracellular space] + H+ [extracellular space] → Dextrin [cytosol] + H+ [cytosol]
   MetaNetX MNXR97260

30. Dipeptide transport via ABC system  ala asp
   Ala L asp L [extracellular space] + ATP [cytosol] + H2O [cytosol] → ADP [cytosol] + Ala L asp L [cytosol] + H+ [cytosol] + Phosphate [cytosol]
   Genes: k141_13_309 and k141_13_336 and k141_14_577
   Rhea 37263, 37264; MetaNetX MNXR97467

31. Dipeptide transport via ABC system  gly glu
   ATP [cytosol] + Gly glu L [extracellular space] + H2O [cytosol] → ADP [cytosol] + Gly glu L [cytosol] + H+ [cytosol] + Phosphate [cytosol]
   Genes: k141_13_309 and k141_13_336 and k141_14_577
   MetaNetX MNXR97468

32. Dipeptide transport via ABC system  met ala
   ATP [cytosol] + H2O [cytosol] + Met L ala L C8H16N2O3S [extracellular space] → ADP [cytosol] + H+ [cytosol] + Met L ala L C8H16N2O3S [cytosol] + Phosphate [cytosol]
   Genes: k141_13_309 and k141_13_336 and k141_14_577
   MetaNetX MNXR97470

33. Dipeptide transport via ABC system  gly asp
   ATP [cytosol] + Gly asp L [extracellular space] + H2O [cytosol] → ADP [cytosol] + Gly asp L [cytosol] + H+ [cytosol] + Phosphate [cytosol]
   Genes: k141_13_309 and k141_13_336 and k141_14_577
   MetaNetX MNXR142734

34. Dipeptide transport via ABC system  gly pro L
   ATP [cytosol] + Gly pro L C7H12N2O3 [extracellular space] + H2O [cytosol] → ADP [cytosol] + Gly pro L C7H12N2O3 [cytosol] + H+ [cytosol] + Phosphate [cytosol]
   Genes: k141_13_309 and k141_13_336 and k141_14_577
   MetaNetX MNXR97472

35. Dipeptide transport via ABC system  cgly
   ATP [cytosol] + Cys Gly [extracellular space] + H2O [cytosol] → ADP [cytosol] + Cys Gly [cytosol] + H+ [cytosol] + Phosphate [cytosol]
   Genes: k141_13_309 and k141_13_336 and k141_14_577
   MetaNetX MNXR96656

36. Dipeptide transport via ABC system  ala glu
   Ala L glu L [extracellular space] + ATP [cytosol] + H2O [cytosol] → ADP [cytosol] + Ala L glu L [cytosol] + H+ [cytosol] + Phosphate [cytosol]
   Genes: k141_13_309 and k141_13_336 and k141_14_577
   MetaNetX MNXR97474

37. Dipeptide transport via ABC system  gly asn
   ATP [cytosol] + Gly asn L [extracellular space] + H2O [cytosol] → ADP [cytosol] + Gly asn L [cytosol] + H+ [cytosol] + Phosphate [cytosol]
   Genes: k141_13_309 and k141_13_336 and k141_14_577
   MetaNetX MNXR97479

38. 5-Deoxy-D-ribose transport by diffusion
   5'-deoxyribose [cytosol] → 5'-deoxyribose [extracellular space]

39. D-serine transport via proton symport
   H+ [extracellular space] + D-Serine [extracellular space] → H+ [cytosol] + D-Serine [cytosol]
   Genes: k141_14_805 or k141_14_813 or k141_14_837
   MetaNetX MNXR97798

40. Iron (II) transport via ABC system
   ATP [cytosol] + Fe2+ [extracellular space] + H2O [cytosol] → ADP [cytosol] + Fe2+ [cytosol] + H+ [cytosol] + Phosphate [cytosol]
   Genes: k141_13_104 or k141_13_164 or k141_14_155 or k141_14_228
   MetaNetX MNXR99504

41. Iron (III) transport via ABC system, EC 3.6.3.30
   ATP [cytosol] + Iron (Fe3+) [extracellular space] + H2O [cytosol] → ADP [cytosol] + Iron (Fe3+) [cytosol] + H+ [cytosol] + Phosphate [cytosol]
   Genes: k141_12_173 or k141_13_292 or k141_14_396 or k141_14_56 or k141_14_663
   Rhea 12332, 12333; MetaNetX MNXR99525

42. Ferric iron uptake, plasma membrane
   Iron (Fe3+) [extracellular space] ⇌ Iron (Fe3+) [cytosol]
   Genes: k141_14_795
   Rhea 34971, 34972; MetaNetX MNXR99522

43. Iron  III  dicitrate transport via ABC system
   ATP [cytosol] + 2 Citrate [extracellular space] + Iron (Fe3+) [extracellular space] + H2O [cytosol] → ADP [cytosol] + 2 Citrate [cytosol] + Iron (Fe3+) [cytosol] + H+ [cytosol] + Phosphate [cytosol]
   Genes: k141_14_155
   MetaNetX MNXR99538

44. D-fructose transport via PEP:Pyr PTS
   D-Fructose [extracellular space] + Phosphoenolpyruvate [cytosol] → D-Fructose 1-phosphate [cytosol] + Pyruvate [cytosol]
   Genes: k141_14_704
   MetaNetX MNXR99661

45. D-galactose transport via ABC system, EC 3.6.3.17
   ATP [cytosol] + D-Galactose [extracellular space] + H2O [cytosol] → ADP [cytosol] + D-Galactose [cytosol] + H+ [cytosol] + Phosphate [cytosol]
   Genes: k141_14_256 or k141_1_31
   MetaNetX MNXR100023

46. D galactose transport in via proton symport
   D-Galactose [extracellular space] + H+ [extracellular space] → D-Galactose [cytosol] + H+ [cytosol]
   Genes: k141_1_35
   Rhea 29019, 29020; MetaNetX MNXR100026

47. D-glucosamine transport via PEP:Pyr PTS
   D-Glucosamine [extracellular space] + Phosphoenolpyruvate [cytosol] → D-Glucosamine 6-phosphate [cytosol] + Pyruvate [cytosol]
   Genes: k141_14_507 or k141_14_704
   MetaNetX MNXR100034

48. D-glucose transport via ABC system, EC 3.6.3.17
   ATP [cytosol] + D-Glucose [extracellular space] + H2O [cytosol] → ADP [cytosol] + D-Glucose [cytosol] + H+ [cytosol] + Phosphate [cytosol]
   Genes: k141_1_31 or (k141_12_36 and k141_12_37) or (k141_12_36 and k141_1_20 and k141_6_9) or (k141_14_735 and k141_14_765 and k141_6_9)
   MetaNetX MNXR100236

49. D-glucose transport via PEP:Pyr PTS
   D-Glucose [extracellular space] + Phosphoenolpyruvate [cytosol] → D-Glucose 6-phosphate [cytosol] + Pyruvate [cytosol]
   Genes: k141_14_507 or k141_14_704 or (k141_14_507 and k141_14_704)
   MetaNetX MNXR100237

50. L-glutamine transport via ABC system, EC 3.6.3.21
   ATP [cytosol] + L-Glutamine [extracellular space] + H2O [cytosol] → ADP [cytosol] + L-Glutamine [cytosol] + H+ [cytosol] + Phosphate [cytosol]
   Genes: k141_14_267 or k141_14_268 or k141_14_33 or k141_14_347 or k141_14_388 or (k141_14_265 and k141_14_347) or (k141_14_267 and k141_14_268) or (k141_14_361 and k141_14_388) or (k141_14_264 and k141_14_265 and k141_14_266 and k141_14_361) or (k141_14_267 and k141_14_359 and k141_14_361 and k141_14_362)
   Rhea 29895, 29896; MetaNetX MNXR100258

51. Glucan transport via ATP transporter
   ATP [cytosol] + Beta-1,3/1,4-glucan (Barley, n=6, Glc beta1->3,4 Glc) [extracellular space] + H2O [cytosol] → ADP [cytosol] + Beta-1,3/1,4-glucan (Barley, n=6, Glc beta1->3,4 Glc) [cytosol] + H+ [cytosol] + Phosphate [cytosol]
   Genes: k141_14_122 and k141_14_577 and k141_14_578
   MetaNetX MNXR100279

52. Glucan transport via ATP transporter
   ATP [cytosol] + Beta-1,3/1,4-glucan (Barley, n=4, Glc beta1->3,4 Glc) [extracellular space] + H2O [cytosol] → ADP [cytosol] + Beta-1,3/1,4-glucan (Barley, n=4, Glc beta1->3,4 Glc) [cytosol] + H+ [cytosol] + Phosphate [cytosol]
   Genes: k141_14_122 and k141_14_577 and k141_14_578
   MetaNetX MNXR100280

53. L-glutamate transport via ABC system, EC 3.6.3.21
   ATP [cytosol] + L-Glutamate [extracellular space] + H2O [cytosol] → ADP [cytosol] + L-Glutamate [cytosol] + H+ [cytosol] + Phosphate [cytosol]
   Genes: k141_14_266 or k141_14_267 or k141_14_268 or k141_14_33 or k141_14_388 or (k141_14_267 and k141_14_268)
   Rhea 29035, 29036; MetaNetX MNXR100299

54. Glycine betaine transport via ABC system
   ATP [cytosol] + Glycine betaine [extracellular space] + H2O [cytosol] → ADP [cytosol] + Glycine betaine [cytosol] + H+ [cytosol] + Phosphate [cytosol]
   Genes: k141_13_209 or k141_13_292 or k141_13_63 or (k141_13_209 and k141_13_244) or (k141_13_243 and k141_13_244)
   Rhea 32783, 32784; MetaNetX MNXR100314

55. Sn-Glycerol 3-phosphate transport via ABC system, EC 3.6.3.20
   ATP [cytosol] + Glycerol 3-phosphate [extracellular space] + H2O [cytosol] → ADP [cytosol] + Glycerol 3-phosphate [cytosol] + H+ [cytosol] + Phosphate [cytosol]
   Genes: (k141_10_10 and k141_14_764 and k141_14_767) or (k141_14_426 and k141_14_764 and k141_6_9)
   Rhea 21668, 21669; MetaNetX MNXR100320

56. Glycine transport via ABC system
   ATP [cytosol] + Glycine [periplasm] + H2O [cytosol] → ADP [cytosol] + Glycine [cytosol] + H+ [cytosol] + Phosphate [cytosol]
   Genes: (k141_14_266 and k141_14_361 and k141_14_389) or (k141_14_411 and k141_14_412 and k141_14_413 and k141_14_414)
   MetaNetX MNXR100367

57. Glutathione transport
   ATP [cytosol] + Reduced glutathione [extracellular space] + H2O [cytosol] → ADP [cytosol] + Reduced glutathione [cytosol] + H+ [cytosol] + Phosphate [cytosol]
   Genes: k141_13_336 or (k141_13_307 and k141_13_336) or (k141_14_267 and k141_14_268) or (k141_14_268 and k141_14_360) or (k141_13_306 and k141_13_307 and k141_13_336)

58. H2s transport (diffusion)
   Hydrogen sulfide [cytosol] ⇌ Hydrogen sulfide [extracellular space]
   Genes: none (spontaneous)
   MetaNetX MNXR100494

59. Hydrogen transport
   Hydrogen [cytosol] ⇌ Hydrogen [extracellular space]
   MetaNetX MNXR100495

60. L-histidine transport via ABC system, EC 3.6.3.21
   ATP [cytosol] + H2O [cytosol] + L-Histidine [extracellular space] → ADP [cytosol] + H+ [cytosol] + L-Histidine [cytosol] + Phosphate [cytosol]
   Genes: k141_14_263 or k141_14_267 or k141_14_268 or k141_14_33 or k141_14_388
   Rhea 29891, 29892; MetaNetX MNXR100644

61. L histidine reversible transport via proton symport
   H+ [extracellular space] + L-Histidine [extracellular space] → H+ [cytosol] + L-Histidine [cytosol]
   Genes: k141_12_104
   Rhea 37047, 37048; MetaNetX MNXR100645

62. Hydroxymethl pyrimidine phosphate ABC transport
   4-Amino-5-hydroxymethyl-2-methylpyrimidine [extracellular space] + ATP [cytosol] + H2O [cytosol] → 4-Amino-5-hydroxymethyl-2-methylpyrimidine [cytosol] + ADP [cytosol] + H+ [cytosol] + Phosphate [cytosol]
   Genes: k141_13_202 and k141_13_203

63. L-isoleucine transport via ABC system
   ATP [cytosol] + H2O [cytosol] + L-Isoleucine [extracellular space] → ADP [cytosol] + H+ [cytosol] + L-Isoleucine [cytosol] + Phosphate [cytosol]
   Genes: k141_14_267 or k141_14_268 or k141_14_33 or k141_14_388 or (k141_14_411 and k141_14_412 and k141_14_413 and k141_14_414)
   Rhea 29819, 29820; MetaNetX MNXR100821

64. L isoleucine reversible transport via proton symport
   H+ [extracellular space] + L-Isoleucine [extracellular space] → H+ [cytosol] + L-Isoleucine [cytosol]
   Genes: k141_14_191 or (k141_14_190 and k141_14_191)
   MetaNetX MNXR100822

65. Myo-Inositol transport (transport mechanism unknown - evidence from biolog data)
   Myo-Inositol [extracellular space] ⇌ Myo-Inositol [cytosol]

66. Inositol transport in via ABC transport
   ATP [cytosol] + H2O [cytosol] + Myo-Inositol [extracellular space] → ADP [cytosol] + H+ [cytosol] + Myo-Inositol [cytosol] + Phosphate [cytosol]
   Genes: k141_1_19 and k141_6_9
   MetaNetX MNXR100846

67. Inositol transport in via proton symport
   H+ [extracellular space] + Myo-Inositol [extracellular space] → H+ [cytosol] + Myo-Inositol [cytosol]
   Genes: k141_13_317
   MetaNetX MNXR100841

68. Lactose transport via ABC system (import)
   ATP [cytosol] + H2O [cytosol] + Lactose [extracellular space] → ADP [cytosol] + H+ [cytosol] + Lactose [cytosol] + Phosphate [cytosol]
   Genes: (k141_12_36 and k141_12_37) or (k141_14_574 and k141_14_578)
   MetaNetX MNXR101024

69. L-leucine transport via ABC system
   ATP [cytosol] + H2O [cytosol] + L-Leucine [extracellular space] → ADP [cytosol] + H+ [cytosol] + L-Leucine [cytosol] + Phosphate [cytosol]
   Genes: k141_14_267 or k141_14_268 or k141_14_33 or k141_14_388 or (k141_14_411 and k141_14_412 and k141_14_413 and k141_14_414)
   Rhea 29807, 29808; MetaNetX MNXR101054

70. L leucine reversible transport via proton symport
   H+ [extracellular space] + L-Leucine [extracellular space] → H+ [cytosol] + L-Leucine [cytosol]
   Genes: k141_14_191 or k141_14_369 or (k141_14_190 and k141_14_191)
   MetaNetX MNXR101055

71. Lipoate transport via proton symport
   H+ [extracellular space] + Lipoate [extracellular space] → H+ [cytosol] + Lipoate [cytosol]
   Genes: k141_12_8

72. Laminoribiose transport via ABC-transporter
   ATP [cytosol] + H2O [cytosol] + Laminaribiose [extracellular space] → ADP [cytosol] + H+ [cytosol] + Laminaribiose [cytosol] + Phosphate [cytosol]
   Genes: k141_1_31 or (k141_14_574 and k141_14_577 and k141_14_578)
   MetaNetX MNXR101099

73. MALTHPabc
   ATP [cytosol] + H2O [cytosol] + Maltoheptaose [extracellular space] → ADP [cytosol] + H+ [cytosol] + Maltoheptaose [cytosol] + Phosphate [cytosol]
   Genes: k141_14_735 and k141_14_765 and k141_6_9
   MetaNetX MNXR101352

74. Maltohexaose transport via ABC system
   ATP [cytosol] + H2O [cytosol] + Maltohexaose [extracellular space] → ADP [cytosol] + H+ [cytosol] + Maltohexaose [cytosol] + Phosphate [cytosol]
   Genes: k141_1_20 and k141_6_9 and k141_9_8
   MetaNetX MNXR101353

75. Maltotriose transport via ABC system, EC 3.6.3
   ATP [cytosol] + H2O [cytosol] + Maltotriose [extracellular space] → ADP [cytosol] + H+ [cytosol] + Maltotriose [cytosol] + Phosphate [cytosol]
   Genes: k141_1_31 or k141_9_8 or (k141_1_20 and k141_6_9 and k141_9_8)
   MetaNetX MNXR101358

76. Maltose transport via ABC system, EC 3.6.3.19
   ATP [cytosol] + H2O [cytosol] + Maltose [extracellular space] → ADP [cytosol] + H+ [cytosol] + Maltose [cytosol] + Phosphate [cytosol]
   Genes: k141_1_31 or k141_6_9 or k141_9_8 or (k141_12_36 and k141_12_37) or (k141_12_36 and k141_14_426) or (k141_12_43 and k141_14_765) or (k141_14_736 and k141_9_15) or (k141_14_764 and k141_14_765) or (k141_1_20 and k141_9_8) or (k141_12_36 and k141_1_20 and k141_6_9) or (k141_14_735 and k141_14_765 and k141_6_9)
   Rhea 22132, 22133; MetaNetX MNXR101362

77. Maltose transport via PEP:Pyr PTS
   Maltose [extracellular space] + Phosphoenolpyruvate [cytosol] → Maltose 6'-phosphate [cytosol] + Pyruvate [cytosol]
   Genes: k141_14_507 or k141_14_704 or (k141_14_507 and k141_14_704)
   MetaNetX MNXR101363

78. D-Malate transport (transport mechanism unknown - evidence from biolog data)
   D-Malate [extracellular space] ⇌ D-Malate [cytosol]